SRR9220717.asm1 (Gibbons-Lab/2021_microbiome_course_data): Alternate Carbon and Nitrogen source, Dipeptide Metabolism
Organism: an organism or community that the file does not name
14 reactions and 2 genes.
The model file names no subsystems; reactions are grouped by the subsystem or pathway that their identifiers have in BiGG, VMH, KEGG or MetaCyc, so a group may be only a fragment of its pathway.

reaction | equation | compartment | EC | gene rule | PMID
1 Pyrroline 2 carboxylate cyclation | 5-Amino-2-oxopentanoate <-> 1-Pyrroline-2-carboxylate + H2O + H+ | cytosol | - | none (spontaneous) | -
Aminopeptidase  Ala His | L alaninylhistidine + H2O -> L-Alanine + L-Histidine | cytosol | - | k141_217_134 or k141_36_14 | -
Aminopeptidase  Ala Leu | L alaninylleucine + H2O -> L-Alanine + L-Leucine | cytosol | - | k141_217_134 or k141_36_14 | -
Hydrolysis of Leucylleucine in the small intestine for cellular uptake | H2O + Leucylleucine <-> 2 L-Leucine | cytosol | 3.4.13 | k141_217_134 or k141_36_14 | -
Aminopeptidase  Ala Thr | L alaninylthreonine + H2O -> L-Alanine + L-Threonine | cytosol | - | k141_217_134 or k141_36_14 | -
Aminopeptidase  Ala Trp | L alaninyltryptophan + H2O -> L-Alanine + L-Tryptophan | cytosol | - | k141_217_134 or k141_36_14 | -
Aminopeptidase  Gly Gln | L glycinylglutamine + H2O -> L-Glutamine + Glycine | cytosol | - | k141_217_134 or k141_36_14 | -
Aminopeptidase  Gly Glu | L glycinylglutamate + H2O -> L-Glutamate + Glycine | cytosol | - | k141_217_134 or k141_36_14 | -
Aminopeptidase  Gly Met | L Glycinylmethionine + H2O -> Glycine + L-Methionine | cytosol | - | k141_217_134 or k141_36_14 | -
Aminopeptidase  Gly Ser | L glycinylserine + H2O -> Glycine + L-Serine | cytosol | - | k141_217_134 or k141_36_14 | -
Aminopeptidase  His Gly | H2O + L histidinylglycine -> Glycine + L-Histidine | cytosol | - | k141_217_134 or k141_36_14 | -
Aminopeptidase  His His | H2O + L histidinylhistidine -> 2 L-Histidine | cytosol | - | k141_217_134 or k141_36_14 | -
Hydrolysis of glycylycine for uptake | Glycylglycine + H2O -> 2 Glycine | cytosol | - | k141_217_134 or k141_36_14 | -
Hydrolysis of glycylphenylalanine | Glycylphenylalanine + H2O -> Glycine + L-Phenylalanine | cytosol | 3.4.11.2 | k141_217_134 or k141_36_14 | -